One subsystem of NCI_H226 (SysBioChalmers/EnzymeConstrained_humanModels), a genome-scale metabolic model of Homo sapiens: 7 reactions and 27 genes.

1. HMR_4429, EC 2.1.1.8
   histamine + SAM => H+ + N-methylhistamine + SAH  (cytosol)
   Genes: HNMT

2. HMR_4430, EC 1.4.3.4
   H2O + N-methylhistamine + O2 => H+ + H2O2 + methylimidazole-acetaldehyde + NH3  (cytosol)
   Genes: AOC3 or AOC2

3. HMR_4431, EC 1.2.1.5
   H2O + methylimidazole-acetaldehyde + NAD+ => 2 H+ + methylimidazoleacetic acid + NADH  (cytosol)
   Genes: ALDH3B1 or ALDH1A3

4. HMR_8783, EC 1.4.3.6, 1.4.3.21, 1.4.3.22
   H2O + histamine + O2 => H+ + H2O2 + imidazole-4-acetaldehyde + NH3  (cytosol)
   Genes: AOC3 or AOC2

5. HMR_8784, EC 1.2.1.3
   H2O + imidazole-4-acetaldehyde + NAD+ => 2 H+ + imidazole-4-acetate + NADH  (cytosol)
   Genes: ALDH3A2 or ALDH2 or ALDH1B1 or ALDH9A1 or ALDH7A1

6. HMR_5338, EC 2.3.1.199
   acetyl-CoA + S-[2-carboxy-1-(1H-imidazol-4-yl)ethyl]-L-cysteine => CoA + H+ + N-acetyl-S-[2-carboxy-1-(1H-imidazol-4-yl)ethyl]-L-cysteine  (cytosol)
   Genes: ELOVL5 or ELOVL1 or ELOVL7 or ELOVL6 or ELOVL2
   Evidence: PMID 8898873, 11669511

7. HMR_5339, EC 3.5.1.-
   H2O + N-acetyl-S-[2-carboxy-1-(1H-imidazol-4-yl)ethyl]-L-cysteine <=> acetate + S-[2-carboxy-1-(1H-imidazol-4-yl)ethyl]-L-cysteine  (cytosol)
   Genes: SIRT2 or SIRT6 or ACER3 or SIRT1 or SIRT5 or OARD1 or MACROD1 or NAAA or SIRT3 or NTAQ1 or NTAN1 or SIRT7
   Evidence: PMID 11669511, 8898873

Genes: HNMT, AOC3, AOC2, ALDH3B1, ALDH1A3, ELOVL5, ELOVL1, ELOVL7, ELOVL6, ELOVL2, SIRT2, SIRT6, ACER3, SIRT1, SIRT5, OARD1, MACROD1, NAAA, SIRT3, NTAQ1, NTAN1, SIRT7, ALDH3A2, ALDH2, ALDH1B1, ALDH9A1, ALDH7A1

Subsystem: Histidine metabolism